Lactobacillus xiangfangensis strain LMG 26013 (Tjmoutinho/Lactobacillus): Retinol metabolism
Organism: Lactiplantibacillus xiangfangensis
4 reactions and 5 genes.
The model file names no subsystems; reactions are grouped by the subsystem or pathway that their identifiers have in BiGG, VMH, KEGG or MetaCyc, so a group may be only a fragment of its pathway.

- Palmitoyl-CoA + Retinol <-> CoA + Retinol palmitate in the cytosol. Palmitoyl-CoA:retinol O-acyltransferase (EC 2.3.1.76), encoded by 942150_._3_._peg_._198.
- Retinol + Acyl-CoA <-> CoA + H+ + Retinyl ester in the cytosol. Acyl-CoA:retinol O-acyltransferase (EC 2.3.1.76), encoded by 942150_._3_._peg_._198.
- NAD + Retinol <-> NADH + H+ + Retinal in the cytosol. Retinol:NAD+ oxidoreductase (EC 1.1.1.1, 1.1.1.105), encoded by 942150_._3_._peg_._1245 or 942150_._3_._peg_._2021 or 942150_._3_._peg_._2755 or 942150_._3_._peg_._680.
- Palmitoyl-CoA + 11-cis-Retinol <-> CoA + 11-cis-Retinyl palmitate in the cytosol. Palmitoyl-CoA:retinol O-acyltransferase (EC 2.3.1.76), encoded by 942150_._3_._peg_._198.